Generated by homology with MetaCyc database (JunGeng/Microbiota-D3): glutaryl-CoA degradation
Organism: Coprococcus eutactus ATCC 27759
3 reactions and 3 genes.

1. acetyl-CoA C-acetyltransferase;acetoacetyl-CoA thiolase;acetyl-CoA acetyltransferase;acetoacetyl-CoA beta-ketothiolase, EC 2.3.1.9
   2 acetyl-CoA <-> acetoacetyl-CoA + CoA  (system)
   Genes: NQ536_RS07090

2. (S)-3-hydroxybutyryl-CoA dehydrogenase;hydroxybutyryl-coA dehydrogenase;(S)-3-hydroxybutanoyl-CoA dehydrogeanse, EC 1.1.1.35
   NAD+ + (S)-3-hydroxybutanoyl-CoA <-> acetoacetyl-CoA + NADH + H+  (system)
   Genes: NQ536_RS07080

3. crotonyl-CoA hydratase;(S)-3-hydroxybutanoyl-CoA hydratase;crotonase;(S)-3-hydroxybutanoyl-CoA hydro-lyase (crotonoyl-CoA-forming);3-hydroxybutyryl-CoA dehydratase, EC 4.2.1.150
   (S)-3-hydroxybutanoyl-CoA <-> crotonyl-CoA + H2O  (system)
   Genes: NQ536_RS07085